Path2Models BMID000000142793: D-Alanine metabolism
Organism: Propionibacterium acnes C1
2 reactions and 3 genes.
The model assigns no subsystems; reactions are grouped by the KEGG pathway of their KEGG reaction, so a group may be only a fragment of its pathway. Arrows are two-way because the pipeline did not curate directions.

1. D-alanine:D-alanine ligase (ADP-forming) (MNXR614_i), EC 6.3.2.4
   H(+) + D-alanyl-D-alanine + ADP + phosphate <-> 2 D-alanine zwitterion + ATP  (intracellular)
   Genes: PAC1_07140 or PAC1_11940

2. alanine racemase (MNXR626_i), EC 5.1.1.1
   D-alanine zwitterion <-> L-alanine zwitterion  (intracellular)
   Genes: PAC1_11655